One subsystem of AGORA2 Salmonella enterica subsp arizonae serovar 62 z4 z23, a genome-scale metabolic model of Salmonella enterica subsp arizonae serovar 62 z4 z23, version 2.01: 15 reactions and 9 genes.

- Glyceraldehyde 3-phosphate + H+ + Pyruvate -> CO2 + 1-deoxy-D-xylulose 5-phosphate in the cytosol. 1-deoxy-D-xylulose 5-phosphate synthase (EC 4.1.3.37), encoded by 41514.7.2411.peg.
- 1-deoxy-D-xylulose 5-phosphate + H+ + NADPH <-> 2-C-methyl-D-erythritol 4-phosphate + NADP+ in the cytosol. 1-deoxy-D-xylulose reductoisomerase, reversible (EC 1.1.1.267), encoded by SARI_RS13005.
- 2-C-methyl-D-erythritol 4-phosphate + CTP + H+ -> 4-(cytidine 5-diphospho)-2-C-methyl-D-erythritol + Diphosphate in the cytosol. 2-C-methyl-D-erythritol 4-phosphate cytidylyltransferase (EC 2.7.7.60), encoded by SARI_RS00125.
- 4-(cytidine 5-diphospho)-2-C-methyl-D-erythritol + ATP -> 2-phospho-4-(cytidine 5-diphospho)-2-C-methyl-D-erythritol + ADP + H+ in the cytosol. 4-(cytidine 5-diphospho)-2-C-methyl-D-erythritol kinase (EC 2.7.1.148), encoded by SARI_RS05445.
- 2-phospho-4-(cytidine 5-diphospho)-2-C-methyl-D-erythritol -> 2-C-methyl-D-erythritol 2,4-cyclodiphosphate + CMP in the cytosol. 2-C-methyl-D-erythritol 2,4-cyclodiphosphate synthase (EC 4.6.1.12), encoded by SARI_RS00130.
- 2-C-methyl-D-erythritol 2,4-cyclodiphosphate + NADH -> 1-hydroxy-2-methyl-2-(E)-butenyl 4-diphosphate + H2O + NAD+ in the cytosol. 2C-methyl-D-erythritol 2,4 cyclodiphosphate dehydratase (EC 1.17.7.1), encoded by SARI_RS01640.
- 1-hydroxy-2-methyl-2-(E)-butenyl 4-diphosphate + H+ + NADH -> Dimethylallyl diphosphate + H2O + NAD+ in the cytosol. 1-hydroxy-2-methyl-2-(E)-butenyl 4-diphosphate reductase (dmpp) (EC 1.17.1.2), encoded by SARI_RS13755.
- 1-hydroxy-2-methyl-2-(E)-butenyl 4-diphosphate + H+ + NADPH <-> Dimethylallyl diphosphate + H2O + NADP+ in the cytosol. 4-hydroxy-3-methylbut-2-enyl diphosphate reductase (NADP), reversible (EC 1.17.1.2), encoded by SARI_RS13755.
- 1-hydroxy-2-methyl-2-(E)-butenyl 4-diphosphate + H+ + NADH -> H2O + Isopentenyl diphosphate + NAD+ in the cytosol. 1-hydroxy-2-methyl-2-(E)-butenyl 4-diphosphate reductase (ipdp) (EC 1.17.1.2), encoded by SARI_RS13755.
- 2-trans,6-trans,10-trans-geranylgeranyl diphosphate(3-) + Isopentenyl diphosphate -> all-trans-Pentaprenyl diphosphate + Diphosphate in the cytosol. geranylgeranyltranstransferase (EC 2.5.1.81), encoded by SARI_RS20230.
- Isopentenyl diphosphate + all-trans-Pentaprenyl diphosphate -> all-trans-Hexaprenyl diphosphate + Diphosphate in the cytosol. trans-pentaprenyltranstransferase (EC 2.5.1.90), encoded by SARI_RS20230.
- all-trans-Hexaprenyl diphosphate + Isopentenyl diphosphate -> all-trans-Heptaprenyl diphosphate + Diphosphate in the cytosol. trans-hexaprenyltranstransferase (EC 2.5.1.30), encoded by SARI_RS20230.
- all-trans-Heptaprenyl diphosphate + Isopentenyl diphosphate -> all-trans-Octaprenyl diphosphate + Diphosphate in the cytosol. all-trans-Heptaprenyltransferase (EC 2.5.1.90), encoded by SARI_RS20230.
- 1-hydroxy-2-methyl-2-(E)-butenyl 4-diphosphate + H+ + NADPH -> H2O + Isopentenyl diphosphate + NADP+ in the cytosol. isopentenyl-diphosphateNAD(P)+ oxidoreductase (EC 1.17.1.2), encoded by SARI_RS13755.
- 4-hydroxybenzoate + all-trans-Nonaprenyl diphosphate; solanesyl diphosphate <-> Nonaprenyl-4-hydroxybenzoate + Diphosphate in the cytosol. solanesyl-diphosphate:4-hydroxybenzoate nonaprenyltransferase, encoded by SARI_RS16100.

Genes: SARI_RS05445, SARI_RS13755, SARI_RS13005, 41514.7.2411.peg, SARI_RS20230, SARI_RS01640, SARI_RS00130, SARI_RS00125, SARI_RS16100

Subsystem: Terpenoid backbone biosynthesis